AGORA2 Acinetobacter baumannii 48055: Glycerophospholipid metabolism (part 2 of 2)
Organism: Acinetobacter baumannii 48055
182 reactions and 24 genes.

- CTP + H+ + 1,2-diisotetradecanoyl-sn-glycerol 3-phosphate (12-methyl-tridecanoyl, iso-C14) => CDP-1,2-diisotetradecanoylglycerol (12-methyl-tridecanoyl, iso-C14) + Diphosphate in the cytosol. isotetradecanoyl-phosphatidate cytidylyltransferase (EC 2.7.7.41), encoded by H670_RS0108480.
- CDP-1,2-diisotetradecanoylglycerol (12-methyl-tridecanoyl, iso-C14) + Glycerol 3-phosphate => CMP + H+ + Phosphatidylglycerophosphate (12-methyltridecanoyl, iso-C14) in the cytosol. isotetradecanoyl-CDPdiacylglycerolsn-glycerol-3-phosphate 3-phosphatidyltransferase (EC 2.7.8.5), encoded by H670_RS0104195.
- H2O + Phosphatidylglycerophosphate (12-methyltridecanoyl, iso-C14) => Phosphatidylglycerol (12-methyltridecanoyl, iso-C14) + phosphate in the cytosol. isotetradecanoyl-Phosphatidylglycerophosphate phosphohydrolase (EC 3.1.3.27), encoded by H670_RS0105825.
- CDP-1,2-diisotetradecanoylglycerol (12-methyl-tridecanoyl, iso-C14) + L-serine => CMP + H+ + Phosphatidylserine (12-methyl-tridecanoyl, iso-C14) in the cytosol. isotetradecanoyl-CDPdiacylglycerol-serine O-phosphatidyltransferase (EC 2.7.8.8), encoded by H670_RS0114185.
- H+ + Phosphatidylserine (12-methyl-tridecanoyl, iso-C14) => CO2 + Phosphatidylethanolamine (12-methyl-tridecanoyl, iso-C14) in the cytosol. isotetradecanoyl-phosphatidylserine decarboxylase (EC 4.1.1.65), encoded by H670_RS0105885.
- Glycerol 3-phosphate + H+ + fa3coa,Iso-C15:0 CoA Isopentadecanoyl-CoA => 1-isopentadecanoyl-sn-glycerol 3-phosphate (13-methyl-tetradecanoyl, iso-C15) + CoA in the cytosol. isopentadecanoyl-glycerol-3-phosphate O-acyltransferase (EC 2.3.1.15), encoded by H670_RS0107375.
- 1-isopentadecanoyl-sn-glycerol 3-phosphate (13-methyl-tetradecanoyl, iso-C15) + fa3coa,Iso-C15:0 CoA Isopentadecanoyl-CoA => CoA + H+ + 1,2-diisopentadecanoyl-sn-glycerol 3-phosphate (13-methyl-tetradecanoyl, iso-C15) in the cytosol. isopentadecanoyl-1-acylglycerol-3-phosphate O-acyltransferase (EC 2.3.1.51), encoded by H670_RS0116715 or H670_RS0111205.
- CTP + H+ + 1,2-diisopentadecanoyl-sn-glycerol 3-phosphate (13-methyl-tetradecanoyl, iso-C15) => CDP-1,2-diisopentadecanoylglycerol (13-methyl-tetradecanoyl, iso-C15) + Diphosphate in the cytosol. isopentadecanoyl-phosphatidate cytidylyltransferase (EC 2.7.7.41), encoded by H670_RS0108480.
- CDP-1,2-diisopentadecanoylglycerol (13-methyl-tetradecanoyl, iso-C15) + Glycerol 3-phosphate => CMP + H+ + Phosphatidylglycerophosphate (13-methyltetradecanoyl, iso-C15) in the cytosol. isopentadecanoyl-CDPdiacylglycerolsn-glycerol-3-phosphate 3-phosphatidyltransferase (EC 2.7.8.5), encoded by H670_RS0104195.
- H2O + Phosphatidylglycerophosphate (13-methyltetradecanoyl, iso-C15) => Phosphatidylglycerol (13-methyltetradecanoyl, iso-C15) + phosphate in the cytosol. isopentadecanoyl-Phosphatidylglycerophosphate phosphohydrolase (EC 3.1.3.27), encoded by H670_RS0105825.
- CDP-1,2-diisopentadecanoylglycerol (13-methyl-tetradecanoyl, iso-C15) + L-serine => CMP + H+ + Phosphatidylserine (13-methyl-tetradecanoyl, iso-C15) in the cytosol. isopentadecanoyl-CDPdiacylglycerol-serine O-phosphatidyltransferase (EC 2.7.8.8), encoded by H670_RS0114185.
- H+ + Phosphatidylserine (13-methyl-tetradecanoyl, iso-C15) => CO2 + Phosphatidylethanolamine (13-methyl-tetradecanoyl, iso-C15) in the cytosol. isopentadecanoyl-phosphatidylserine decarboxylase (EC 4.1.1.65), encoded by H670_RS0105885.
- Glycerol 3-phosphate + H+ + fa6coa,Iso-C16:0 CoA Isohexadecanoyl-CoA => 1-isohexadecanoyl-sn-glycerol 3-phosphate (14-methyl-pentadecanoyl, iso-C16) + CoA in the cytosol. isohexadecanoyl-glycerol-3-phosphate O-acyltransferase (EC 2.3.1.15), encoded by H670_RS0107375.
- 1-isohexadecanoyl-sn-glycerol 3-phosphate (14-methyl-pentadecanoyl, iso-C16) + fa6coa,Iso-C16:0 CoA Isohexadecanoyl-CoA => CoA + H+ + 1,2-diisohexadecanoyl-sn-glycerol 3-phosphate (14-methyl-pentadecanoyl, iso-C16) in the cytosol. isohexadecanoyl-1-acylglycerol-3-phosphate O-acyltransferase (EC 2.3.1.51), encoded by H670_RS0111205 or H670_RS0116715.
- CTP + H+ + 1,2-diisohexadecanoyl-sn-glycerol 3-phosphate (14-methyl-pentadecanoyl, iso-C16) => CDP-1,2-diisohexadecanoylglycerol (14-methyl-pentadecanoyl, iso-C16) + Diphosphate in the cytosol. isohexadecanoyl-phosphatidate cytidylyltransferase (EC 2.7.7.41), encoded by H670_RS0108480.
- CDP-1,2-diisohexadecanoylglycerol (14-methyl-pentadecanoyl, iso-C16) + Glycerol 3-phosphate => CMP + H+ + Phosphatidylglycerophosphate (14-methylpentadecanoyl, iso-C16) in the cytosol. isohexadecanoyl-CDPdiacylglycerolsn-glycerol-3-phosphate 3-phosphatidyltransferase (EC 2.7.8.5), encoded by H670_RS0104195.
- H2O + Phosphatidylglycerophosphate (14-methylpentadecanoyl, iso-C16) => Phosphatidylglycerol (14-methylpentadecanoyl, iso-C16) + phosphate in the cytosol. isohexadecanoyl-Phosphatidylglycerophosphate phosphohydrolase (EC 3.1.3.27), encoded by H670_RS0105825.
- CDP-1,2-diisohexadecanoylglycerol (14-methyl-pentadecanoyl, iso-C16) + L-serine => CMP + H+ + Phosphatidylserine (14-methyl-pentadecanoyl, iso-C16) in the cytosol. isohexadecanoyl-CDPdiacylglycerol-serine O-phosphatidyltransferase (EC 2.7.8.8), encoded by H670_RS0114185.
- H+ + Phosphatidylserine (14-methyl-pentadecanoyl, iso-C16) => CO2 + Phosphatidylethanolamine (14-methyl-pentadecanoyl, iso-C16) in the cytosol. isohexadecanoyl-phosphatidylserine decarboxylase (EC 4.1.1.65), encoded by H670_RS0105885.
- Glycerol 3-phosphate + fa11coa, Iso-C17:0 CoA Isoheptadecanoyl-CoA => 1-isoheptadecanoyl-sn-glycerol 3-phosphate (15-methyl-hexadecanoyl, iso-C17) + CoA in the cytosol. isoheptadecanoyl-glycerol-3-phosphate O-acyltransferase (EC 2.3.1.15), encoded by H670_RS0107375.
- 1-isoheptadecanoyl-sn-glycerol 3-phosphate (15-methyl-hexadecanoyl, iso-C17) + fa11coa, Iso-C17:0 CoA Isoheptadecanoyl-CoA => CoA + 1,2-diisoheptadecanoyl-sn-glycerol 3-phosphate (15-methyl-hexadecanoyl, iso-C17) in the cytosol. isoheptadecanoyl-1-acylglycerol-3-phosphate O-acyltransferase (EC 2.3.1.51), encoded by H670_RS0111205 or H670_RS0116715.
- CTP + H+ + 1,2-diisoheptadecanoyl-sn-glycerol 3-phosphate (15-methyl-hexadecanoyl, iso-C17) => CDP-1,2-diisoheptadecanoylglycerol (15-methyl-hexadecanoyl, iso-C17) + Diphosphate in the cytosol. isoheptadecanoyl-phosphatidate cytidylyltransferase (EC 2.7.7.41), encoded by H670_RS0108480.
- CDP-1,2-diisoheptadecanoylglycerol (15-methyl-hexadecanoyl, iso-C17) + Glycerol 3-phosphate => CMP + H+ + Phosphatidylglycerophosphate (15-methyl-hexadecanoyl, iso-C17) in the cytosol. isoheptadecanoyl-CDPdiacylglycerolsn-glycerol-3-phosphate 3-phosphatidyltransferase (EC 2.7.8.5), encoded by H670_RS0104195.
- H2O + Phosphatidylglycerophosphate (15-methyl-hexadecanoyl, iso-C17) => Phosphatidylglycerol (15-methyl-hexadecanoyl, iso-C17) + phosphate in the cytosol. isoheptadecanoyl-Phosphatidylglycerophosphate phosphohydrolase (EC 3.1.3.27), encoded by H670_RS0105825.
- CDP-1,2-diisoheptadecanoylglycerol (15-methyl-hexadecanoyl, iso-C17) + L-serine => CMP + H+ + Phosphatidylserine (15-methyl-hexadecanoyl, iso-C17) in the cytosol. isoheptadecanoyl-CDPdiacylglycerol-serine O-phosphatidyltransferase (EC 2.7.8.8), encoded by H670_RS0114185.
- H+ + Phosphatidylserine (15-methyl-hexadecanoyl, iso-C17) => CO2 + Phosphatidylethanolamine (15-methyl-hexadecanoyl, iso-C17) in the cytosol. isoheptadecanoyl-phosphatidylserine decarboxylase (EC 4.1.1.65), encoded by H670_RS0105885.
- Glycerol 3-phosphate + NAD+ <=> Dihydroxyacetone phosphate + H+ + NADH in the cytosol. Glycerol-3-Phosphate Dehydrogenase (NAD) (EC 1.1.1.94), encoded by H670_RS0103135.
- Dihydroxyacetone phosphate + H2O => glycerone + phosphate in the cytosol. Alkaline Phosphatase (EC 3.1.3.1), encoded by H670_RS0104960.
- Glycerol 3-phosphate + NADP+ => Dihydroxyacetone phosphate + H+ + NADPH in the cytosol. glycerol-3-phosphate dehydrogenase (NADP) (EC 1.1.1.94), encoded by H670_RS0103135.
- Glycerol 3-phosphate + Ubiquinone-8 => Dihydroxyacetone phosphate + Ubiquinol-8 in the cytosol. glycerol-3-phosphate dehydrogenase (ubiquinone-8) (EC 1.1.99.5), encoded by H670_RS0109885.
- Glycerol 3-phosphate + Menaquinone 8 => Dihydroxyacetone phosphate + Menaquinol 8 in the cytosol. glycerol-3-phosphate dehydrogenase (menaquinone-8) (EC 1.1.99.5), encoded by H670_RS0109885.
- 2-Demethylmenaquinone 8 + Glycerol 3-phosphate => 2-Demethylmenaquinol 8 + Dihydroxyacetone phosphate in the cytosol. glycerol-3-phosphate dehydrogenase (demethylmenaquinone-8) (EC 1.1.99.5), encoded by H670_RS0109885.
- FAD + Glycerol 3-phosphate => Dihydroxyacetone phosphate + FADH2 in the cytosol. glycerol 3 phosphate dehydrogenase FAD irreversible, encoded by H670_RS0109885.
- CDP-1,2-ditetradecanoylglycerol + L-serine => CMP + H+ + phosphatidylserine (ditetradecanoyl, n-C14:0) in the cytosol. Phosphatidylserine syntase (n-C14:0) (EC 2.7.8.8), encoded by H670_RS0114185.
- H+ + phosphatidylserine (ditetradecanoyl, n-C14:0) => CO2 + phosphatidylethanolamine (ditetradecanoyl, n-C14:0) in the cytosol. Phosphatidylserine decarboxylase (n-C14:0) (EC 4.1.1.65), encoded by H670_RS0105885.
- ATP + CoA + Pimelate => AMP + Pimeloyl-CoA + Diphosphate in the cytosol. 6-carboxyhexanoate-CoA ligase (EC 6.2.1.14), no gene assigned.
- 1,2-Diacyl-sn-glycerol (didodecanoyl, n-C12:0) + ATP => ADP + H+ + 1,2-didodecanoyl-sn-glycerol 3-phosphate in the cytosol. diacylglycerol kinase (n-C12:0) (EC 2.7.1.107), encoded by H670_RS0109930.
- 1,2-Diacyl-sn-glycerol (ditetradecanoyl, n-C14:0) + ATP => ADP + H+ + 1,2-ditetradecanoyl-sn-glycerol 3-phosphate in the cytosol. diacylglycerol kinase (n-C14:0) (EC 2.7.1.107), encoded by H670_RS0109930.
- 1,2-Diacyl-sn-glycerol (ditetradec-7-enoyl, n-C14:1) + ATP => ADP + H+ + 1,2-ditetradec-7-enoyl-sn-glycerol 3-phosphate in the cytosol. diacylglycerol kinase (n-C14:1) (EC 2.7.1.107), encoded by H670_RS0109930.
- 1,2-Diacyl-sn-glycerol (dihexadecanoyl, n-C16:0) + ATP => ADP + H+ + 1,2-dihexadecanoyl-sn-glycerol 3-phosphate in the cytosol. diacylglycerol kinase (n-C16:0) (EC 2.7.1.107), encoded by H670_RS0109930.
- 1,2-Diacyl-sn-glycerol (dihexadec-9-enoyl, n-C16:1) + ATP => ADP + H+ + 1,2-dihexadec-9-enoyl-sn-glycerol 3-phosphate in the cytosol. diacylglycerol kinase (n-C16:1) (EC 2.7.1.107), encoded by H670_RS0109930.
- 1,2-Diacyl-sn-glycerol (dioctadecanoyl, n-C18:0) + ATP => ADP + H+ + 1,2-dioctadecanoyl-sn-glycerol 3-phosphate in the cytosol. diacylglycerol kinase (n-C18:0) (EC 2.7.1.107), encoded by H670_RS0109930.
- 1,2-Diacyl-sn-glycerol (dioctadec-11-enoyl, n-C18:1) + ATP => ADP + H+ + 1,2-dioctadec-11-enoyl-sn-glycerol 3-phosphate in the cytosol. diacylglycerol kinase (n-C18:1) (EC 2.7.1.107), encoded by H670_RS0109930.
- sn-Glycero-3-phosphocholine + H2O => Choline + Glycerol 3-phosphate + H+ in the cytosol. Glycerophosphodiester Phosphodiesterase (Glycerophosphocholine) (EC 3.1.4.2, 3.1.4.46), encoded by H670_RS0120025 or H670_RS0109940 or H670_RS0114935.
- 1,2-Dianteisoheptadecanoyl-sn-glycerol + ATP => ADP + H+ + 1,2-dianteisoheptadecanoyl-sn-glycerol 3-phosphate (14-methyl-hexadecanoyl, anteiso-C17) in the cytosol. anteisoheptadecanoyl-Diacylglycerol kinase (EC 2.7.1.107), encoded by H670_RS0109930.
- 1,2-Dianteisopentadecanoyl-sn-glycerol + ATP => ADP + H+ + 1,2-dianteisopentadecanoyl-sn-glycerol 3-phosphate (12-methyl-tetradecanoyl, anteiso-C15) in the cytosol. anteisopentadecanoyl-Diacylglycerol kinase (EC 2.7.1.107), encoded by H670_RS0109930.
- 1,2-Diisoheptadecanoyl-sn-glycerol + ATP => ADP + H+ + 1,2-diisoheptadecanoyl-sn-glycerol 3-phosphate (15-methyl-hexadecanoyl, iso-C17) in the cytosol. isoheptadecanoyl-Diacylglycerol kinase (EC 2.7.1.107), encoded by H670_RS0109930.
- 1,2-Diisohexadecanoyl-sn-glycerol + ATP => ADP + H+ + 1,2-diisohexadecanoyl-sn-glycerol 3-phosphate (14-methyl-pentadecanoyl, iso-C16) in the cytosol. isohexadecanoyl-Diacylglycerol kinase (EC 2.7.1.107), encoded by H670_RS0109930.
- 1,2-Diisopentadecanoyl-sn-glycerol + ATP => ADP + H+ + 1,2-diisopentadecanoyl-sn-glycerol 3-phosphate (13-methyl-tetradecanoyl, iso-C15) in the cytosol. isopentadecanoyl-Diacylglycerol kinase (EC 2.7.1.107), encoded by H670_RS0109930.
- 1,2-Diisotetradecanoyl-sn-glycerol + ATP => ADP + H+ + 1,2-diisotetradecanoyl-sn-glycerol 3-phosphate (12-methyl-tridecanoyl, iso-C14) in the cytosol. isotetradecanoyl-Diacylglycerol kinase (EC 2.7.1.107), encoded by H670_RS0109930.
- 1-Acyl-sn-glycero-3-phosphoethanolamine (n-C12:0) + H2O => laurate + sn-Glycero-3-phosphoethanolamine + H+ in the cytosol. Lysophospholipase L1 (2-acylglycerophosphoethanolamine, n-C12:0) (EC 3.1.1.5), encoded by H670_RS0108720 or H670_RS0115440 or H670_RS0103390 or H670_RS0103600.
- sn-Glycero-3-phosphoethanolamine + H2O => Ethanolamine + Glycerol 3-phosphate + H+ in the cytosol. Glycerophosphodiester phosphodiesterase (Glycerophosphoethanolamine) (EC 3.1.4.46), encoded by H670_RS0109940 or H670_RS0114935 or H670_RS0120025.
- 1-Acyl-sn-glycero-3-phosphoethanolamine (n-C14:0) + H2O => sn-Glycero-3-phosphoethanolamine + H+ + tetradecanoate (n-C14:0) in the cytosol. Lysophospholipase L1 (2-acylglycerophosphoethanolamine, n-C14:0) (EC 3.1.1.5), encoded by H670_RS0108720 or H670_RS0103390 or H670_RS0115440 or H670_RS0103600.
- 1-Acyl-sn-glycero-3-phosphoethanolamine (n-C14:1) + H2O => sn-Glycero-3-phosphoethanolamine + H+ + tetradecenoate (n-C14:1) in the cytosol. Lysophospholipase L1 (2-acylglycerophosphoethanolamine, n-C14:1) (EC 3.1.1.5), encoded by H670_RS0115440 or H670_RS0103390 or H670_RS0108720 or H670_RS0103600.
- 1-Acyl-sn-glycero-3-phosphoethanolamine (n-C16:0) + H2O => sn-Glycero-3-phosphoethanolamine + H+ + Hexadecanoate (n-C16:0) in the cytosol. Lysophospholipase L1 (2-acylglycerophosphoethanolamine, n-C16:0) (EC 3.1.1.5), encoded by H670_RS0108720 or H670_RS0103390 or H670_RS0115440 or H670_RS0103600.
- 1-Acyl-sn-glycero-3-phosphoethanolamine (n-C16:1) + H2O => sn-Glycero-3-phosphoethanolamine + H+ + Hexadecenoate (n-C16:1) in the cytosol. Lysophospholipase L1 (2-acylglycerophosphoethanolamine, n-C16:1) (EC 3.1.1.5), encoded by H670_RS0103600 or H670_RS0108720 or H670_RS0103390 or H670_RS0115440.
- 1-Acyl-sn-glycero-3-phosphoethanolamine (n-C18:0) + H2O => sn-Glycero-3-phosphoethanolamine + H+ + octadecanoate (n-C18:0) in the cytosol. Lysophospholipase L1 (2-acylglycerophosphoethanolamine, n-C18:0) (EC 3.1.1.5), encoded by H670_RS0103600 or H670_RS0108720 or H670_RS0115440 or H670_RS0103390.
- 1-Acyl-sn-glycero-3-phosphoethanolamine (n-C18:1) + H2O => sn-Glycero-3-phosphoethanolamine + H+ + octadecenoate (n-C18:1) in the cytosol. Lysophospholipase L1 (2-acylglycerophosphoethanolamine, n-C18:1) (EC 3.1.1.5), encoded by H670_RS0103600 or H670_RS0103390 or H670_RS0115440 or H670_RS0108720.
- 1-Acyl-sn-glycero-3-phosphoglycerol (n-C12:0) + H2O => laurate + Glycerophosphoglycerol + H+ in the cytosol. Lysophospholipase L1 (2-acylglycerophosphoglycerol, n-C12:0) (EC 3.1.1.5), encoded by H670_RS0103390 or H670_RS0115440 or H670_RS0108720 or H670_RS0103600.
- Glycerophosphoglycerol + H2O => Glycerol 3-phosphate + Glycerol + H+ in the cytosol. Glycerophosphodiester phosphodiesterase (Glycerophosphoglycerol) (EC 3.1.4.46), encoded by H670_RS0109940 or H670_RS0114935 or H670_RS0120025.
- 1-Acyl-sn-glycero-3-phosphoglycerol (n-C14:0) + H2O => Glycerophosphoglycerol + H+ + tetradecanoate (n-C14:0) in the cytosol. Lysophospholipase L1 (2-acylglycerophosphoglycerol, n-C14:0) (EC 3.1.1.5), encoded by H670_RS0103600 or H670_RS0103390 or H670_RS0115440 or H670_RS0108720.
- 1-Acyl-sn-glycero-3-phosphoglycerol (n-C14:1) + H2O => Glycerophosphoglycerol + H+ + tetradecenoate (n-C14:1) in the cytosol. Lysophospholipase L1 (2-acylglycerophosphoglycerol, n-C14:1) (EC 3.1.1.5), encoded by H670_RS0108720 or H670_RS0103390 or H670_RS0115440 or H670_RS0103600.
- 1-Acyl-sn-glycero-3-phosphoglycerol (n-C16:0) + H2O => Glycerophosphoglycerol + H+ + Hexadecanoate (n-C16:0) in the cytosol. Lysophospholipase L1 (2-acylglycerophosphoglycerol, n-C16:0) (EC 3.1.1.5), encoded by H670_RS0103600 or H670_RS0103390 or H670_RS0115440 or H670_RS0108720.
- 1-Acyl-sn-glycero-3-phosphoglycerol (n-C16:1) + H2O => Glycerophosphoglycerol + H+ + Hexadecenoate (n-C16:1) in the cytosol. Lysophospholipase L1 (2-acylglycerophosphoglycerol, n-C16:1) (EC 3.1.1.5), encoded by H670_RS0108720 or H670_RS0103390 or H670_RS0115440 or H670_RS0103600.
- 1-Acyl-sn-glycero-3-phosphoglycerol (n-C18:0) + H2O => Glycerophosphoglycerol + H+ + octadecanoate (n-C18:0) in the cytosol. Lysophospholipase L1 (2-acylglycerophosphoglycerol, n-C18:0) (EC 3.1.1.5), encoded by H670_RS0103390 or H670_RS0115440 or H670_RS0108720 or H670_RS0103600.
- 1-Acyl-sn-glycero-3-phosphoglycerol (n-C18:1) + H2O => Glycerophosphoglycerol + H+ + octadecenoate (n-C18:1) in the cytosol. Lysophospholipase L1 (2-acylglycerophosphoglycerol, n-C18:1) (EC 3.1.1.5), encoded by H670_RS0103600 or H670_RS0108720 or H670_RS0103390 or H670_RS0115440.
- 2-dodecanoyl-sn-glycerol 3-phosphate + H2O => laurate + Glycerol 3-phosphate + 2 H+ in the cytosol. Lysophospholipase L2 (2-acylglycerophosphotidate, n-C12:0) (EC 3.1.1.5), encoded by H670_RS0108720 or H670_RS0103390 or H670_RS0115440 or H670_RS0103600.
- 2-tetradecanoyl-sn-glycerol 3-phosphate + H2O => Glycerol 3-phosphate + 2 H+ + tetradecanoate (n-C14:0) in the cytosol. Lysophospholipase L2 (2-acylglycerophosphotidate, n-C14:0) (EC 3.1.1.5), encoded by H670_RS0103390 or H670_RS0115440 or H670_RS0108720 or H670_RS0103600.
- 2-tetradec-7-enoyl-sn-glycerol 3-phosphate + H2O => Glycerol 3-phosphate + 2 H+ + tetradecenoate (n-C14:1) in the cytosol. Lysophospholipase L2 (2-acylglycerophosphotidate, n-C14:1) (EC 3.1.1.5), encoded by H670_RS0103600 or H670_RS0108720 or H670_RS0115440 or H670_RS0103390.
- 2-hexadecanoyl-sn-glycerol 3-phosphate + H2O => Glycerol 3-phosphate + 2 H+ + Hexadecanoate (n-C16:0) in the cytosol. Lysophospholipase L2 (2-acylglycerophosphotidate, n-C16:0) (EC 3.1.1.5), encoded by H670_RS0103600 or H670_RS0108720 or H670_RS0103390 or H670_RS0115440.
- 2-hexadec-9-enoyl-sn-glycerol 3-phosphate + H2O => Glycerol 3-phosphate + 2 H+ + Hexadecenoate (n-C16:1) in the cytosol. Lysophospholipase L2 (2-acylglycerophosphotidate, n-C16:1) (EC 3.1.1.5), encoded by H670_RS0103600 or H670_RS0103390 or H670_RS0115440 or H670_RS0108720.
- 2-octadecanoyl-sn-glycerol 3-phosphate + H2O => Glycerol 3-phosphate + 2 H+ + octadecanoate (n-C18:0) in the cytosol. Lysophospholipase L2 (2-acylglycerophosphotidate, n-C18:0) (EC 3.1.1.5), encoded by H670_RS0103600 or H670_RS0103390 or H670_RS0115440 or H670_RS0108720.
- 2-octadec-11-enoyl-sn-glycerol 3-phosphate + H2O => Glycerol 3-phosphate + 2 H+ + octadecenoate (n-C18:1) in the cytosol. Lysophospholipase L2 (2-acylglycerophosphotidate, n-C18:1) (EC 3.1.1.5), encoded by H670_RS0115440 or H670_RS0103390 or H670_RS0108720 or H670_RS0103600.
- 2-Acyl-sn-glycero-3-phosphoethanolamine (n-C12:0) + H2O => laurate + sn-Glycero-3-phosphoethanolamine + H+ in the cytosol. Lysophospholipase L2 (2-acylglycerophosphoethanolamine, n-C12:0) (EC 3.1.1.5), encoded by H670_RS0103600 or H670_RS0115440 or H670_RS0103390 or H670_RS0108720.
- 2-Acyl-sn-glycero-3-phosphoethanolamine (n-C14:0) + H2O => sn-Glycero-3-phosphoethanolamine + H+ + tetradecanoate (n-C14:0) in the cytosol. Lysophospholipase L2 (2-acylglycerophosphoethanolamine, n-C14:0) (EC 3.1.1.5), encoded by H670_RS0103600 or H670_RS0103390 or H670_RS0115440 or H670_RS0108720.
- 2-Acyl-sn-glycero-3-phosphoethanolamine (n-C14:1) + H2O => sn-Glycero-3-phosphoethanolamine + H+ + tetradecenoate (n-C14:1) in the cytosol. Lysophospholipase L2 (2-acylglycerophosphoethanolamine, n-C14:1) (EC 3.1.1.5), encoded by H670_RS0115440 or H670_RS0103390 or H670_RS0108720 or H670_RS0103600.
- 2-Acyl-sn-glycero-3-phosphoethanolamine (n-C16:0) + H2O => sn-Glycero-3-phosphoethanolamine + H+ + Hexadecanoate (n-C16:0) in the cytosol. Lysophospholipase L2 (2-acylglycerophosphoethanolamine, n-C16:0) (EC 3.1.1.5), encoded by H670_RS0115440 or H670_RS0103390 or H670_RS0108720 or H670_RS0103600.
- 2-Acyl-sn-glycero-3-phosphoethanolamine (n-C16:1) + H2O => sn-Glycero-3-phosphoethanolamine + H+ + Hexadecenoate (n-C16:1) in the cytosol. Lysophospholipase L2 (2-acylglycerophosphoethanolamine, n-C16:1) (EC 3.1.1.5), encoded by H670_RS0108720 or H670_RS0103390 or H670_RS0115440 or H670_RS0103600.
- 2-Acyl-sn-glycero-3-phosphoethanolamine (n-C18:0) + H2O => sn-Glycero-3-phosphoethanolamine + H+ + octadecanoate (n-C18:0) in the cytosol. Lysophospholipase L2 (2-acylglycerophosphoethanolamine, n-C18:0) (EC 3.1.1.5), encoded by H670_RS0103600 or H670_RS0108720 or H670_RS0115440 or H670_RS0103390.
- 2-Acyl-sn-glycero-3-phosphoethanolamine (n-C18:1) + H2O => sn-Glycero-3-phosphoethanolamine + H+ + octadecenoate (n-C18:1) in the cytosol. Lysophospholipase L2 (2-acylglycerophosphoethanolamine, n-C18:1) (EC 3.1.1.5), encoded by H670_RS0103600 or H670_RS0108720 or H670_RS0103390 or H670_RS0115440.
- 2-Acyl-sn-glycero-3-phosphoglycerol (n-C12:0) + H2O => laurate + Glycerophosphoglycerol + H+ in the cytosol. Lysophospholipase L2 (2-acylglycerophosphoglycerol, n-C12:0) (EC 3.1.1.5), encoded by H670_RS0103600 or H670_RS0108720 or H670_RS0103390 or H670_RS0115440.
- 2-Acyl-sn-glycero-3-phosphoglycerol (n-C14:0) + H2O => Glycerophosphoglycerol + H+ + tetradecanoate (n-C14:0) in the cytosol. Lysophospholipase L2 (2-acylglycerophosphoglycerol, n-C14:0) (EC 3.1.1.5), encoded by H670_RS0103600 or H670_RS0108720 or H670_RS0115440 or H670_RS0103390.
- 2-Acyl-sn-glycero-3-phosphoglycerol (n-C14:1) + H2O => Glycerophosphoglycerol + H+ + tetradecenoate (n-C14:1) in the cytosol. Lysophospholipase L2 (2-acylglycerophosphoglycerol, n-C14:1) (EC 3.1.1.5), encoded by H670_RS0103600 or H670_RS0115440 or H670_RS0103390 or H670_RS0108720.
- 2-Acyl-sn-glycero-3-phosphoglycerol (n-C16:0) + H2O => Glycerophosphoglycerol + H+ + Hexadecanoate (n-C16:0) in the cytosol. Lysophospholipase L2 (2-acylglycerophosphoglycerol, n-C16:0) (EC 3.1.1.5), encoded by H670_RS0108720 or H670_RS0103390 or H670_RS0115440 or H670_RS0103600.
- 2-Acyl-sn-glycero-3-phosphoglycerol (n-C16:1) + H2O => Glycerophosphoglycerol + H+ + Hexadecenoate (n-C16:1) in the cytosol. Lysophospholipase L2 (2-acylglycerophosphoglycerol, n-C16:1) (EC 3.1.1.5), encoded by H670_RS0108720 or H670_RS0103390 or H670_RS0115440 or H670_RS0103600.
- 2-Acyl-sn-glycero-3-phosphoglycerol (n-C18:0) + H2O => Glycerophosphoglycerol + H+ + octadecanoate (n-C18:0) in the cytosol. Lysophospholipase L2 (2-acylglycerophosphoglycerol, n-C18:0) (EC 3.1.1.5), encoded by H670_RS0103600 or H670_RS0103390 or H670_RS0115440 or H670_RS0108720.
- 2-Acyl-sn-glycero-3-phosphoglycerol (n-C18:1) + H2O => Glycerophosphoglycerol + H+ + octadecenoate (n-C18:1) in the cytosol. Lysophospholipase L2 (2-acylglycerophosphoglycerol, n-C18:1) (EC 3.1.1.5), encoded by H670_RS0108720 or H670_RS0115440 or H670_RS0103390 or H670_RS0103600.